One subsystem of GCA_000011065.1 (dienerlab/2026_strain_course), a genome-scale metabolic model of an organism or community that the file does not name: 4 reactions and 2 genes.

1. 10-Formyltetrahydrofolate amidohydrolase, EC 3.5.1.10
   H2O + 10-Formyltetrahydrofolate -> H+ + Formate + Tetrahydrofolate  (cytosol)
   Genes: AE015928_1_1417

2. formaldehyde thf binding
   Formaldehyde + Tetrahydrofolate -> H2O + 5-10-Methylenetetrahydrofolate  (cytosol)

3. 5,10-methylenetetrahydrofolate:NADP+ oxidoreductase, EC 1.5.1.5
   NADP + 5-10-Methylenetetrahydrofolate <-> NADPH + 5-10-Methenyltetrahydrofolate  (cytosol)
   Genes: AE015928_1_1648

4. 5,10-Methenyltetrahydrofolate 5-hydrolase(decyclizing), EC 3.5.4.9
   H2O + 5-10-Methenyltetrahydrofolate <-> H+ + 10-Formyltetrahydrofolate  (cytosol)
   Genes: AE015928_1_1648

Subsystem: formaldehyde oxidation VII (THF pathway)